One subsystem of AGORA2 Staphylococcus aureus subsp aureus 21343, a genome-scale metabolic model of Staphylococcus aureus subsp aureus 21343, version 2.01: 10 reactions and 9 genes.

1. 5aizc decarboxylase, EC 4.1.1.21
   5-amino-1-(5-phospho-D-ribosyl)imidazole-4-carboxylate + H+ → 5-amino-1-(5-phospho-D-ribosyl)imidazole + CO2  (cytosol)
   Genes: (SA21343_RS06460 and SA21343_RS06465) or SA21343_RS06460 or SA21343_RS06465

2. adenosine hydrolase, EC 3.2.2.8
   Adenosine + H2O → Adenine + D-ribose  (cytosol)
   Genes: SA21343_RS13505

3. Purine-Nucleoside Phosphorylase (Deoxyadenosine), EC 2.4.2.1
   2-deoxyadenosine + phosphate ⇌ 2-Deoxy-D-ribose 1-phosphate + Adenine  (cytosol)
   Genes: SA21343_RS12025 or SA21343_RS10130

4. Purine-Nucleoside Phosphorylase (Deoxyguanosine), EC 2.4.2.1, 2.4.2.4
   Deoxyguanosine + phosphate ⇌ 2-Deoxy-D-ribose 1-phosphate + Guanine  (cytosol)
   Genes: SA21343_RS10130 or SA21343_RS12025

5. Purine-Nucleoside Phosphorylase (Deoxyinosine), EC 2.4.2.1, 2.4.2.4
   Deoxyinosine + phosphate ⇌ 2-Deoxy-D-ribose 1-phosphate + Hypoxanthine  (cytosol)
   Genes: SA21343_RS12025 or SA21343_RS10130

6. Purine-Nucleoside Phosphorylase (Inosine), EC 2.4.2.1, 2.4.2.15
   Inosine + phosphate ⇌ Hypoxanthine + alpha-D-Ribose 1-phosphate  (cytosol)
   Genes: SA21343_RS10130 or SA21343_RS12025

7. Purine-Nucleoside Phosphorylase (Guanosine), EC 2.4.2.1, 2.4.2.15
   Guanosine + phosphate ⇌ Guanine + alpha-D-Ribose 1-phosphate  (cytosol)
   Genes: SA21343_RS12025 or SA21343_RS10130

8. 5-Nucleotidase (IMP), EC 3.1.3.5, 3.1.3.99
   H2O + IMP → Inosine + phosphate  (cytosol)
   Genes: SA21343_RS07930

9. xanthine phosphoribosyltransferase, EC 2.4.2.22, 2.4.2.8
   5-Phospho-alpha-D-ribose 1-diphosphate + Xanthine → Diphosphate + Xanthosine 5-phosphate  (cytosol)
   Genes: 904773.3.144.peg

10. Xanthine phosphoribosyltransferase, reversible, EC 2.4.2.22, 2.4.2.8
   Diphosphate + Xanthosine 5-phosphate ⇌ 5-Phospho-alpha-D-ribose 1-diphosphate + Xanthine  (cytosol)
   Genes: SA21343_RS11470 or SA21343_RS05005

Subsystem: Purine catabolism